One subsystem of Path2Models BMID000000140282, a genome-scale metabolic model of Magnetococcus sp. (strain MC-1): 10 reactions and 6 genes.
The model assigns no subsystems; reactions are grouped by the KEGG pathway of their KEGG reaction, so a group may be only a fragment of its pathway. Arrows are two-way because the pipeline did not curate directions.

reaction | equation | compartment | EC | gene rule | PMID
ATP:FMN adenylyltransferase | H(+) + ATP + flavin mononucleotide <-> diphosphate(3-) + FAD | intracellular | 2.7.7.2 | Mmc1_2148 | -
GTP 7,8-8,9-dihydrolase (diphosphate-forming) | 3 H2O + GTP <-> 2 H(+) + diphosphate(3-) + formate + 2,5-diamino-4-hydroxy-6-(5-phosphonatoribosylamino)pyrimidine(3-) | intracellular | 3.5.4.25 | Mmc1_0166 | -
2,5-Diamino-6-hydroxy-4-(5-phosphoribosylamino)-pyrimidine 2-aminohydrolase | H(+) + H2O + 2,5-diamino-4-hydroxy-6-(5-phosphonatoribosylamino)pyrimidine(3-) <-> NH4(+) + 5-amino-6-(5-phospho-D-ribosylamino)uracil | intracellular | 3.5.4.26 | Mmc1_0168 | -
5-amino-6-(5-phosphoribitylamino)uracil:NADP+ 1'-oxidoreductase | H(+) + 5-amino-6-(5-phospho-D-ribosylamino)uracil + NADPH <-> 5-amino-6-(5-phospho-D-ribitylamino)uracil + NADP(+) | intracellular | 1.1.1.193 | Mmc1_0168 | -
D-ribulose 5-phosphate formate-lyase (L-3,4-dihydroxybutan-2-one 4-phosphate-forming) | H(+) + 1-deoxy-L-glycero-tetrulose 4-phosphate + formate <-> D-ribulose 5-phosphate(2-) | intracellular | 4.1.99.12 | Mmc1_0166 | -
ATP:riboflavin 5'-phosphotransferase | H(+) + flavin mononucleotide + ADP <-> riboflavin + ATP | intracellular | 2.7.1.26 | Mmc1_2148 | -
6,7-Dimethyl-8-(1-D-ribityl)lumazine:6,7-dimethyl-8-(1-D-ribityl)lumazine 2,3-butanediyltransferase | H(+) + riboflavin + 5-amino-6-(D-ribitylamino)uracil <-> H(+) + 2 6,7-dimethyl-8-(1-D-ribityl)lumazine | intracellular | 2.5.1.9 | Mmc1_0167 | -
5-amino-6-(D-ribitylamino)uracil butanedionetransferase | H(+) + 6,7-dimethyl-8-(1-D-ribityl)lumazine + 2 H2O + phosphate <-> H(+) + 1-deoxy-L-glycero-tetrulose 4-phosphate + 5-amino-6-(D-ribitylamino)uracil | intracellular | 2.5.1.78, 2.5.1.9 | Mmc1_0165 | -
CTP:riboflavin 5'-phosphotransferase | H(+) + CDP + flavin mononucleotide <-> riboflavin + CTP(3-) | intracellular | 2.7.1.161 | Mmc1_2148 | -
R09083 | 5,6-dimethylbenzimidazole + H2O + D-erythrose 4-phosphate(2-) <-> FMNH2 + dioxygen | intracellular | 1.14.99.40 | Mmc1_1683 | -

Subsystem: Riboflavin metabolism